Galactose metabolism in Homo sapiens
Subsystem of blankName (saracardoso/Metabolic_Models), a genome-scale metabolic model of Homo sapiens. It holds 21 reactions and 29 genes.

- ATP + galactose → ADP + alpha-D-galactose-1-phosphate + H+ in the cytosol. MAR04130 (EC 2.7.1.6), encoded by GALK1 or GALK2.
- glucose-1-phosphate + UDP-galactose ⇌ alpha-D-galactose-1-phosphate + UDP-glucose in the cytosol. MAR04131 (EC 2.7.7.12), encoded by GALT.
- alpha-D-galactose-1-phosphate + H+ + UTP → PPi + UDP-galactose in the cytosol. MAR08767 (EC 2.7.7.12), encoded by GALT.
- UDP-galactose ⇌ UDP-glucose in the cytosol. MAR04128 (EC 5.1.3.2), encoded by GALE. PMID 191453, 845161.
- galactose-1-phosphate + UDP-glucose → glucose-1-phosphate + UDP-galactose in the cytosol. MAR04132 (EC 2.7.7.12), encoded by GALT. PMID 10993714.
- glucose-1-phosphate + H+ + UTP → PPi + UDP-glucose in the cytosol. MAR03944 (EC 2.7.7.9), encoded by UGP2. PMID 223665, 4433565, 4436332, 6318818, 6320876, 8612650. Closed in the default model.
- H2O + sucrose → fructose + glucose in the extracellular. MAR04303 (EC 3.2.1.10, 3.2.1.20, 3.2.1.48), encoded by SI or GAA or GANC or MGAM. PMID 12055199.
- 3-keto-beta-D-galactose + glucose → 3-ketolactose + H2O in the extracellular. MAR04832 (EC 3.2.1.23), encoded by LCT and GLB1L and GLB1 and TMPPE. PMID 3109378. Closed in the default model.
- lactose + NAD+ ⇌ 3-ketolactose + H+ + NADH in the extracellular. MAR04831 (EC 1.1.99.13), no gene assigned.
- ATP + galactose → ADP + galactose-1-phosphate + H+ in the cytosol. MAR04414 (EC 2.7.1.6), encoded by GALK1 or GALK2 or FAM227B. PMID 8908517.
- H2O + lactose → galactose + glucose in the extracellular. MAR04415 (EC 3.2.1.23, 3.2.1.108), encoded by LCT and GLB1L and GLB1 and TMPPE. PMID 6786877. Closed in the default model.
- galactosylglycerol + H2O → galactose + glycerol in the extracellular. MAR04416 (EC 3.2.1.22, 3.2.1.23), encoded by GLA or GLB1 or RPL36A. PMID 3569296.
- glucose + UDP-galactose → H+ + lactose + UDP in the Golgi apparatus. MAR07674 (EC 2.4.1.22), encoded by B4GALT1 or B4GALT2 or LALBA. Closed in the default model.
- ATP + D-tagatose → ADP + D-tagatose-6-phosphate + H+ in the cytosol. MAR08761 (EC 2.7.1.3), encoded by KHK. Closed in the default model.
- CDP + H+ + tagatose-1,6-bisphosphate ⇌ CTP + D-tagatose-6-phosphate in the cytosol. MAR04774 (EC 2.7.1.11), encoded by PFKP or PFKL or PFKM. PMID 131802, 1810251, 193556, 2987258, 6091737.
- D-tagatose-6-phosphate + ITP ⇌ H+ + IDP + tagatose-1,6-bisphosphate in the cytosol. MAR04775 (EC 2.7.1.11), encoded by PFKP or PFKL or PFKM. PMID 131802, 1810251.
- D-tagatose-6-phosphate → DHAP + glyceraldehyde in the cytosol. MAR08762 (EC 4.1.2.13), encoded by ALDOC or ALDOB or ALDOA or LOC112694756. Closed in the default model.
- H2O + lactose → galactose + glucose in the lysosome. MAR08764 (EC 3.2.1.108), encoded by LCT. Closed in the default model.
- galactose + H+ + NADPH ⇌ galactitol + NADP+ in the cytosol. MAR08766 (EC 1.1.1.21), encoded by AKR1B1 or AKR1B10.
- ATP + D-tagatose → ADP + H+ + D-Tagatose 1-Phosphate in the cytosol. Ketohexokinase (D-Tagatose) (EC 2.7.1.3), encoded by KHK. PMID 2996495, 6284103, 6298387. Closed in the default model.
- D-Tagatose 1-Phosphate → DHAP + glyceraldehyde in the cytosol. D-Tagatose 1-Phosphate D-Glyceraldehyde-3-Phosphate-Lyase (EC 4.1.2.13), encoded by ALDOB. PMID 2996495, 6284103, 6298387. Closed in the default model.

Genes: UGP2, GALE, GALK1, GALK2, GALT, SI, GAA, GANC, MGAM, FAM227B, LCT, GLB1L, GLB1, TMPPE, GLA, RPL36A, PFKP, PFKL, PFKM, B4GALT1, B4GALT2, LALBA, KHK, ALDOC, ALDOB, ALDOA, LOC112694756, AKR1B1, AKR1B10